Monobactam biosynthesis - Sagittula sp. P11
KEGG pathway sagu00261
Organism: Sagittula sp. P11 (Prokaryotes > Bacteria > Alphaproteobacteria > Sagittula)
Projected from a reference pathway through KEGG orthologs, so not all of it need apply to this organism.
Class: Metabolism > Biosynthesis of other secondary metabolites

[Reactions]
* L-Aspartate => 4-Phospho-L-aspartate. ATP + L-Aspartate <=> ADP + 4-Phospho-L-aspartate (R00480, EC 2.7.2.4). Catalysed by aspartate kinase: CDO87_12125, CDO87_16150.
* Sulfate => Adenylyl sulfate. ATP + Sulfate <=> Diphosphate + Adenylyl sulfate (R00529, EC 2.7.7.4). Catalysed by sulfate adenylyltransferase: CDO87_07495.
* Pyruvate + L-Aspartate 4-semialdehyde => (2S,4S)-4-Hydroxy-2,3,4,5-tetrahydrodipicolinate. L-Aspartate 4-semialdehyde + Pyruvate <=> (2S,4S)-4-Hydroxy-2,3,4,5-tetrahydrodipicolinate + H2O (R10147, EC 4.3.3.7). Catalysed by 4-hydroxy-tetrahydrodipicolinate synthase: CDO87_04920, CDO87_12050.
* (2S,4S)-4-Hydroxy-2,3,4,5-tetrahydrodipicolinate => 2,3,4,5-Tetrahydrodipicolinate. 2,3,4,5-Tetrahydrodipicolinate + NAD+ + H2O <=> (2S,4S)-4-Hydroxy-2,3,4,5-tetrahydrodipicolinate + NADH + H+ (R04198, EC 1.17.1.8). Catalysed by 4-hydroxy-tetrahydrodipicolinate reductase: CDO87_04975.
* (2S,4S)-4-Hydroxy-2,3,4,5-tetrahydrodipicolinate => 2,3,4,5-Tetrahydrodipicolinate. 2,3,4,5-Tetrahydrodipicolinate + NADP+ + H2O <=> (2S,4S)-4-Hydroxy-2,3,4,5-tetrahydrodipicolinate + NADPH + H+ (R04199, EC 1.17.1.8). Catalysed by 4-hydroxy-tetrahydrodipicolinate reductase: CDO87_04975.
* (S)-4-Hydroxymandelate => 4-Hydroxyphenylglyoxylate. (S)-4-Hydroxymandelate + Oxygen <=> 4-Hydroxyphenylglyoxylate + Hydrogen peroxide (R06633, EC 1.1.3.46). Catalysed by 4-hydroxymandelate oxidase: CDO87_26325.

[Other genes on the map]
* CDO87_08960: aspartate-semialdehyde dehydrogenase [K00133; EC 1.2.1.11]
